Organism: Bos taurus
Category: Metabolic
Propagated by homology from PW026009

Summary
A triglyceride (TG, triacylglycerol, TAG, or triacylglyceride) is an ester derived from glycerol and three fatty acids. Triglycerides are the main constituents of body fat in humans and other animals, as well as vegetable fat. They are also present in the blood to enable the bidirectional transference of adipose fat and blood glucose from the liver, and are a major component of human skin oils. (Wikipedia) De novo biosynthesis of triglycerides is also known as the phosphatidic acid pathway, and it is mainly associated with the liver and adipose tissue. All membrane-localized enzymes are coloured dark green in the image. First, dihydroxyacetone phosphate (or glycerone phosphate) from glycolysis is used by the cytosolic enzyme glycerol-3-phosphate dehydrogenase [NAD(+)] to synthesize sn-glycerol 3-phosphate. Second, the mitochondrial outer membrane enzyme glycerol-3-phosphate acyltransferase esterifies an acyl-group to the sn-1 position of sn-glycerol 3-phosphate to form 1-acyl-sn-glycerol 3-phosphate (lysophosphatidic acid or LPA). The next three steps are localized to the endoplasmic reticulum membrane. The enzyme 1-acyl-sn-glycerol-3-phosphate acyltransferase converts LPA into phosphatidic acid (1,2-diacyl-sn-glycerol 3-phosphate) by esterifying an acyl-group to the sn-2 position of the glycerol backbone. Next, magnesium-dependent phosphatidate phosphatase catalyzes the conversion of phosphatidic acid into diacylglycerol. Last, the enzyme diacylglycerol O-acyltransferase synthesizes triacylglycerol from diacylglycerol and a fatty acyl-CoA.

Proteins
Glycerol-3-phosphate dehydrogenase [NAD(+)], cytoplasmic (GPD1, Q5EA88)

Metabolites
Arachidonyl-CoA; Coenzyme A; DG(22:2(13Z,16Z)/20:4(5Z,8Z,11Z,14Z)/0:0); Dihydroxyacetone phosphate; Docosadienoyl-CoA; Eicosatetraenoyl-CoA; Glycerol 3-phosphate; Hydrogen Ion; LysoPA(22:2(13Z,16Z)/0:0); NAD; NADH; PA(22:2(13Z,16Z)/20:4(5Z,8Z,11Z,14Z)); Phosphate; TG(22:2(13Z,16Z)/20:4(5Z,8Z,11Z,14Z)/20:4(8Z,11Z,14Z,17Z)); Water

Reactions among these elements
1. Dihydroxyacetone phosphate + NADH => Glycerol 3-phosphate + NAD; enzyme: Glycerol-3-phosphate dehydrogenase [NAD(+)], cytoplasmic (GPD1)
2. Docosadienoyl-CoA + Glycerol 3-phosphate => Coenzyme A + LysoPA(22:2(13Z,16Z)/0:0); enzyme: Glycerol-3-phosphate acyltransferase (GNPAT)
3. LysoPA(22:2(13Z,16Z)/0:0) + Arachidonyl-CoA => Coenzyme A + PA(22:2(13Z,16Z)/20:4(5Z,8Z,11Z,14Z)); enzyme: 1-Acyl-sn-glycerol-3-phosphate acyltransferase
4. PA(22:2(13Z,16Z)/20:4(5Z,8Z,11Z,14Z)) + Water => DG(22:2(13Z,16Z)/20:4(5Z,8Z,11Z,14Z)/0:0) + Phosphate; enzyme: Phosphatidate phosphatase
5. DG(22:2(13Z,16Z)/20:4(5Z,8Z,11Z,14Z)/0:0) + Eicosatetraenoyl-CoA => TG(22:2(13Z,16Z)/20:4(5Z,8Z,11Z,14Z)/20:4(8Z,11Z,14Z,17Z)) + Coenzyme A; enzyme: Diacylglycerol O-acyltransferase

Pathway: De Novo Triacylglycerol Biosynthesis TG(22:2(13Z,16Z)/20:4(5Z,8Z,11Z,14Z)/20:4(8Z,11Z,14Z,17Z)) (PW159057)